Organism: Homo sapiens
Category: Metabolic

## Summary
A triglyceride (TG, triacylglycerol, TAG, or triacylglyceride) is an ester derived from glycerol and three fatty acids. Triglycerides are the main constituents of body fat in humans and other animals, as well as vegetable fat. They are also present in the blood to enable the bidirectional transference of adipose fat and blood glucose from the liver, and are a major component of human skin oils. (Wikipedia) De novo biosynthesis of triglycerides is also known as the phosphatidic acid pathway, and it is mainly associated with the liver and adipose tissue. All membrane-localized enzymes are coloured dark green in the image. First, dihydroxyacetone phosphate (or glycerone phosphate) from glycolysis is used by the cytosolic enzyme glycerol-3-phosphate dehydrogenase [NAD(+)] to synthesize sn-glycerol 3-phosphate. Second, the mitochondrial outer membrane enzyme glycerol-3-phosphate acyltransferase esterifies an acyl-group to the sn-1 position of sn-glycerol 3-phosphate to form 1-acyl-sn-glycerol 3-phosphate (lysophosphatidic acid or LPA). The next three steps are localized to the endoplasmic reticulum membrane. The enzyme 1-acyl-sn-glycerol-3-phosphate acyltransferase converts LPA into phosphatidic acid (1,2-diacyl-sn-glycerol 3-phosphate) by esterifying an acyl-group to the sn-2 position of the glycerol backbone. Next, magnesium-dependent phosphatidate phosphatase catalyzes the conversion of phosphatidic acid into diacylglycerol. Last, the enzyme diacylglycerol O-acyltransferase synthesizes triacylglycerol from diacylglycerol and a fatty acyl-CoA.

## Proteins
Glycerol-3-phosphate acyltransferase 1, mitochondrial (GPAM, Q9HCL2); Glycerol-3-phosphate dehydrogenase [NAD(+)], cytoplasmic (GPD1, P21695); 1-acyl-sn-glycerol-3-phosphate acyltransferase alpha (AGPAT1, Q99943); Diacylglycerol O-acyltransferase 1 (DGAT1, O75907); Phosphatidate phosphatase LPIN1 (LPIN1, Q14693)

## Metabolites
Coenzyme A; DG(15:0/15:0/0:0); Dihydroxyacetone phosphate; Eicosatetraenoyl-CoA; Glycerol 3-phosphate; Hydrogen Ion; LPA(15:0/0:0); NAD; NADH; PA(15:0/15:0); Pentadecanoyl-CoA; Phosphate; TG(15:0/15:0/20:4(8Z,11Z,14Z,17Z)); Water

## Reactions and transport
1. NADH + Dihydroxyacetone phosphate + Hydrogen Ion => NAD + Glycerol 3-phosphate; enzyme: Glycerol-3-phosphate dehydrogenase [NAD(+)], cytoplasmic (GPD1)
2. Pentadecanoyl-CoA + Glycerol 3-phosphate => Coenzyme A + LPA(15:0/0:0); enzyme: Glycerol-3-phosphate acyltransferase 1, mitochondrial (GPAM)
3. Pentadecanoyl-CoA + LPA(15:0/0:0) => Coenzyme A + PA(15:0/15:0); enzyme: 1-acyl-sn-glycerol-3-phosphate acyltransferase alpha (AGPAT1)
4. Water + PA(15:0/15:0) => Phosphate + DG(15:0/15:0/0:0); enzyme: Phosphatidate phosphatase LPIN1 (LPIN1)
5. Eicosatetraenoyl-CoA + DG(15:0/15:0/0:0) => Coenzyme A + TG(15:0/15:0/20:4(8Z,11Z,14Z,17Z)); enzyme: Diacylglycerol O-acyltransferase 1 (DGAT1)

## Linked pathways
Glycolysis via Dihydroxyacetone phosphate

## References
PMID 18238778, PMID 21873652, PMID 16214399, PMID 8944226, PMID 24549054, PMID 7772607, PMID 14702039, PMID 17974005

Pathway: De Novo Triacylglycerol Biosynthesis TG(15:0/15:0/20:4(8Z,11Z,14Z,17Z)) (SMP0016971, PW017846)